AGORA2 Pseudomonas aeruginosa NCMG1179: Transport, periplasmatic (part 2 of 2)
Organism: Pseudomonas aeruginosa NCMG1179
366 reactions.
Reactions are grouped by the subsystem they have in other AGORA2 strains.

182. Glycyl-L-methionine transport via ABC system, periplasmatic
   ATP [cytoplasm] + Glycyl-L-methionine [periplasm] + H2O [cytoplasm] => ADP [cytoplasm] + Glycyl-L-methionine [cytoplasm] + H+ [cytoplasm] + phosphate [cytoplasm]

183. Glycylphenylalanine diffusion extracellular to periplasm
   Glycylphenylalanine [extracellular] <=> Glycylphenylalanine [periplasm]

184. Glycyl-L-phenylalanine transport via ABC system, periplasmatic
   ATP [cytoplasm] + Glycylphenylalanine [periplasm] + H2O [cytoplasm] => ADP [cytoplasm] + Glycylphenylalanine [cytoplasm] + H+ [cytoplasm] + phosphate [cytoplasm]

185. Glycylproline diffusion extracellular to periplasm
   Glycylproline [extracellular] <=> Glycylproline [periplasm]

186. Glycyl-L-proline transport via ABC system, periplasmatic
   ATP [cytoplasm] + Glycylproline [periplasm] + H2O [cytoplasm] => ADP [cytoplasm] + Glycylproline [cytoplasm] + H+ [cytoplasm] + phosphate [cytoplasm]

187. Glycyl-L-tyrosine diffusion extracellular to periplasm
   Glycyl-L-tyrosine [extracellular] <=> Glycyl-L-tyrosine [periplasm]

188. Glycyl-L-tyrosine transport via ABC system, periplasmatic
   ATP [cytoplasm] + Glycyl-L-tyrosine [periplasm] + H2O [cytoplasm] => ADP [cytoplasm] + Glycyl-L-tyrosine [cytoplasm] + H+ [cytoplasm] + phosphate [cytoplasm]

189. Glycine diffusion extracellular to periplasm
   Glycine [extracellular] <=> Glycine [periplasm]

190. Water diffusion extracellular to periplasm
   H2O [extracellular] <=> H2O [periplasm]

191. H2O Transport via Diffusion, periplasmatic
   H2O [periplasm] <=> H2O [cytoplasm]

192. Malonate diffusion extracellular to periplasm
   Malonate [extracellular] <=> Malonate [periplasm]

193. Transport of malonate [extraorganism-cytosol](secondary symport), periplasmatic
   Malonate [periplasm] + Sodium [periplasm] <=> Malonate [cytoplasm] + Sodium [cytoplasm]

194. Hexadecanoate (n-C16:0) diffusion extracellular to periplasm
   Hexadecanoate (n-C16:0) [extracellular] <=> Hexadecanoate (n-C16:0) [periplasm]

195. Hexadecanoate transport via proton symport, periplasmatic
   H+ [periplasm] + Hexadecanoate (n-C16:0) [periplasm] => H+ [cytoplasm] + Hexadecanoate (n-C16:0) [cytoplasm]

196. hexanesulfonate diffusion extracellular to periplasm
   hexanesulfonate [extracellular] <=> hexanesulfonate [periplasm]

197. hexanesulfonate transport via ABC system, periplasmatic
   ATP [cytoplasm] + H2O [cytoplasm] + hexanesulfonate [periplasm] => ADP [cytoplasm] + H+ [cytoplasm] + hexanesulfonate [cytoplasm] + phosphate [cytoplasm]

198. Mercury (Hg+2) ABC transporter, periplasmatic
   ATP [cytoplasm] + H2O [cytoplasm] + Hg2+ [cytoplasm] => ADP [cytoplasm] + H+ [cytoplasm] + Hg2+ [periplasm] + phosphate [cytoplasm]

199. Hg2+ diffusion extracellular to periplasm
   Hg2+ [extracellular] <=> Hg2+ [periplasm]

200. L-histidine diffusion extracellular to periplasm
   L-histidine [extracellular] <=> L-histidine [periplasm]

201. Transport of L-Histidine by Y+ Transporter, periplasmatic
   L-histidine [cytoplasm] <=> L-histidine [periplasm]

202. L-histidine transport via ABC system, periplasmatic, EC 3.6.3.21
   ATP [cytoplasm] + H2O [cytoplasm] + L-histidine [periplasm] => ADP [cytoplasm] + H+ [cytoplasm] + L-histidine [cytoplasm] + phosphate [cytoplasm]

203. L histidine transport in via proton symport, periplasmatic
   H+ [periplasm] + L-histidine [periplasm] => H+ [cytoplasm] + L-histidine [cytoplasm]

204. Hypoxanthine diffusion extracellular to periplasm
   Hypoxanthine [extracellular] <=> Hypoxanthine [periplasm]

205. Hypoxanthine Transport, periplasmatic
   Hypoxanthine [periplasm] <=> Hypoxanthine [cytoplasm]

206. proton diffusion extracellular to periplasm
   H+ [extracellular] <=> H+ [periplasm]

207. L-isoleucine diffusion extracellular to periplasm
   L-isoleucine [extracellular] <=> L-isoleucine [periplasm]

208. L-isoleucine transport via ABC system, periplasmatic
   ATP [cytoplasm] + H2O [cytoplasm] + L-isoleucine [periplasm] => ADP [cytoplasm] + H+ [cytoplasm] + L-isoleucine [cytoplasm] + phosphate [cytoplasm]

209. L-isoleucine reversible transport via proton symport, periplasmatic
   H+ [periplasm] + L-isoleucine [periplasm] <=> H+ [cytoplasm] + L-isoleucine [cytoplasm]

210. Transport of L-Isoleucine  via Sodium Symport, periplasmatic
   L-isoleucine [periplasm] + Sodium [periplasm] => L-isoleucine [cytoplasm] + Sodium [cytoplasm]

211. Isethionic acid diffusion extracellular to periplasm
   Isethionic acid [extracellular] <=> Isethionic acid [periplasm]

212. isethionate transport via ABC system, periplasmatic
   ATP [cytoplasm] + H2O [cytoplasm] + Isethionic acid [periplasm] => ADP [cytoplasm] + H+ [cytoplasm] + Isethionic acid [cytoplasm] + phosphate [cytoplasm]

213. Isoniazid diffusion extracellular to periplasm
   Isoniazid [extracellular] <=> Isoniazid [periplasm]

214. Isoniazid permease, periplasmatic
   Isoniazid [periplasm] <=> Isoniazid [cytoplasm]

215. Isobutyrate, 2-Methylpropanoate diffusion extracellular to periplasm
   Isobutyrate, 2-Methylpropanoate [extracellular] <=> Isobutyrate, 2-Methylpropanoate [periplasm]

216. Isobutyrate transport via proton symport, periplasmatic
   H+ [periplasm] + Isobutyrate, 2-Methylpropanoate [periplasm] <=> H+ [cytoplasm] + Isobutyrate, 2-Methylpropanoate [cytoplasm]

217. Isovalerate, 3-Methylbutanoate diffusion extracellular to periplasm
   Isovalerate, 3-Methylbutanoate [extracellular] <=> Isovalerate, 3-Methylbutanoate [periplasm]

218. Isovalerate transport via proton symport, periplasmatic
   H+ [periplasm] + Isovalerate, 3-Methylbutanoate [periplasm] <=> H+ [cytoplasm] + Isovalerate, 3-Methylbutanoate [cytoplasm]

219. D-lactate diffusion extracellular to periplasm
   D-lactate [extracellular] <=> D-lactate [periplasm]

220. D-Lactate Transport via Proton Symport, periplasmatic
   H+ [periplasm] + D-lactate [periplasm] <=> H+ [cytoplasm] + D-lactate [cytoplasm]

221. L-lactate diffusion extracellular to periplasm
   L-lactate [extracellular] <=> L-lactate [periplasm]

222. L-Lactate Reversible Transport via Proton Symport, periplasmatic
   H+ [periplasm] + L-lactate [periplasm] <=> H+ [cytoplasm] + L-lactate [cytoplasm]

223. L-cysteate(1-) diffusion extracellular to periplasm
   L-cysteate(1-) [extracellular] <=> L-cysteate(1-) [periplasm]

224. L-cysteate transport via ABC system, periplasmatic
   L-cysteate(1-) [periplasm] + ATP [cytoplasm] + H2O [cytoplasm] => L-cysteate(1-) [cytoplasm] + ADP [cytoplasm] + H+ [cytoplasm] + phosphate [cytoplasm]

225. L-leucine diffusion extracellular to periplasm
   L-leucine [extracellular] <=> L-leucine [periplasm]

226. L-leucine transport via ABC system, periplasmatic
   ATP [cytoplasm] + H2O [cytoplasm] + L-leucine [periplasm] => ADP [cytoplasm] + H+ [cytoplasm] + L-leucine [cytoplasm] + phosphate [cytoplasm]

227. L-leucine reversible transport via proton symport, periplasmatic
   H+ [periplasm] + L-leucine [periplasm] <=> H+ [cytoplasm] + L-leucine [cytoplasm]

228. Transport of L-Leucine via Sodium Symport, periplasmatic
   L-leucine [periplasm] + Sodium [periplasm] => L-leucine [cytoplasm] + Sodium [cytoplasm]

229. Glycodeoxycholic Acid diffusion extracellular to periplasm
   Glycodeoxycholic Acid [extracellular] <=> Glycodeoxycholic Acid [periplasm]

230. Maltose diffusion extracellular to periplasm
   Maltose [extracellular] <=> Maltose [periplasm]

231. maltose transport via PEP:Pyr PTS, periplasmatic
   Maltose [periplasm] + Phosphoenolpyruvate [cytoplasm] => Maltose 6-phosphate [cytoplasm] + Pyruvate [cytoplasm]

232. (S)-malate(2-) diffusion extracellular to periplasm
   L-malate [extracellular] <=> L-malate [periplasm]

233. Malate transport via proton symport (2 H), periplasmatic
   2 H+ [periplasm] + L-malate [periplasm] => 2 H+ [cytoplasm] + L-malate [cytoplasm]

234. L-malate reversible transport via proton symport, periplasmatic
   H+ [periplasm] + L-malate [periplasm] <=> H+ [cytoplasm] + L-malate [cytoplasm]

235. D-Mannose diffusion extracellular to periplasm
   D-Mannose [extracellular] <=> D-Mannose [periplasm]

236. D-mannose transport via PEP:Pyr PTS, periplasmatic
   D-Mannose [periplasm] + Phosphoenolpyruvate [cytoplasm] => D-Mannose 6-phosphate [cytoplasm] + Pyruvate [cytoplasm]

237. methanol diffusion extracellular to periplasm
   methanol [extracellular] <=> methanol [periplasm]

238. Methanol Diffusion, periplasmatic
   methanol [periplasm] <=> methanol [cytoplasm]

239. L-methionyl-L-alanine diffusion extracellular to periplasm
   L-methionyl-L-alanine [extracellular] <=> L-methionyl-L-alanine [periplasm]

240. L-methionyl-L-alanine transport via ABC system, periplasmatic
   ATP [cytoplasm] + H2O [cytoplasm] + L-methionyl-L-alanine [periplasm] => ADP [cytoplasm] + H+ [cytoplasm] + L-methionyl-L-alanine [cytoplasm] + phosphate [cytoplasm]

241. L-methionine-R-sulfoxide diffusion extracellular to periplasm
   L-methionine-R-sulfoxide [extracellular] <=> L-methionine-R-sulfoxide [periplasm]

242. L-methionine R-oxide transport via ABC system, periplasmatic
   ATP [cytoplasm] + H2O [cytoplasm] + L-methionine-R-sulfoxide [periplasm] => ADP [cytoplasm] + H+ [cytoplasm] + L-methionine-R-sulfoxide [cytoplasm] + phosphate [cytoplasm]

243. L-Methionine Sulfoxide diffusion extracellular to periplasm
   L-Methionine Sulfoxide [extracellular] <=> L-Methionine Sulfoxide [periplasm]

244. L-methionine S-oxide transport via ABC system, periplasmatic
   ATP [cytoplasm] + H2O [cytoplasm] + L-Methionine Sulfoxide [periplasm] => ADP [cytoplasm] + H+ [cytoplasm] + L-Methionine Sulfoxide [cytoplasm] + phosphate [cytoplasm]

245. D-Methionine diffusion extracellular to periplasm
   D-Methionine [extracellular] <=> D-Methionine [periplasm]

246. D-methionine transport via ABC system, periplasmatic
   ATP [cytoplasm] + H2O [cytoplasm] + D-Methionine [periplasm] => ADP [cytoplasm] + H+ [cytoplasm] + D-Methionine [cytoplasm] + phosphate [cytoplasm]

247. L-methionine diffusion extracellular to periplasm
   L-methionine [extracellular] <=> L-methionine [periplasm]

248. L-methionine transport via ABC system, periplasmatic
   ATP [cytoplasm] + H2O [cytoplasm] + L-methionine [periplasm] => ADP [cytoplasm] + H+ [cytoplasm] + L-methionine [cytoplasm] + phosphate [cytoplasm]

249. magnesium diffusion extracellular to periplasm
   magnesium [extracellular] <=> magnesium [periplasm]

250. magnesium transport via ABC system, periplasmatic
   ATP [cytoplasm] + H2O [cytoplasm] + magnesium [periplasm] => ADP [cytoplasm] + H+ [cytoplasm] + magnesium [cytoplasm] + phosphate [cytoplasm]

251. magnesium transport in/out via permease (no H+), periplasmatic
   magnesium [cytoplasm] <=> magnesium [periplasm]

252. Menaquinone Secretion/ Uptake (Menaquinone 8), periplasmatic
   Menaquinone 8 [cytoplasm] <=> Menaquinone 8 [periplasm]

253. Menaquinone 8 diffusion extracellular to periplasm
   Menaquinone 8 [extracellular] <=> Menaquinone 8 [periplasm]

254. Mn2+ diffusion extracellular to periplasm
   Mn2+ [extracellular] <=> Mn2+ [periplasm]

255. manganese transport in via proton symport, periplasmatic
   H+ [periplasm] + Mn2+ [periplasm] => H+ [cytoplasm] + Mn2+ [cytoplasm]

256. D-Mannitol diffusion extracellular to periplasm
   D-Mannitol [extracellular] <=> D-Mannitol [periplasm]

257. mannitol transport via PEP:Pyr PTS, periplasmatic
   D-Mannitol [periplasm] + Phosphoenolpyruvate [cytoplasm] => D-Mannitol 1-phosphate [cytoplasm] + Pyruvate [cytoplasm]

258. 3-(n-Morpholino)Propanesulfonic Acid diffusion extracellular to periplasm
   3-(n-Morpholino)Propanesulfonic Acid [extracellular] <=> 3-(n-Morpholino)Propanesulfonic Acid [periplasm]

259. MOPS transport via ABC system, periplasmatic
   ATP [cytoplasm] + H2O [cytoplasm] + 3-(n-Morpholino)Propanesulfonic Acid [periplasm] => ADP [cytoplasm] + H+ [cytoplasm] + 3-(n-Morpholino)Propanesulfonic Acid [cytoplasm] + phosphate [cytoplasm]

260. methanesulfonate diffusion extracellular to periplasm
   methanesulfonate [extracellular] <=> methanesulfonate [periplasm]

261. methanesulfonate transport via ABC system (periplasm), periplasmatic
   ATP [cytoplasm] + H2O [cytoplasm] + methanesulfonate [periplasm] => ADP [cytoplasm] + H+ [cytoplasm] + methanesulfonate [cytoplasm] + phosphate [cytoplasm]

262. Nitrous oxide diffusion extracellular to periplasm
   Nitrous oxide [extracellular] <=> Nitrous oxide [periplasm]

263. Nitrogen diffusion extracellular to periplasm
   Nitrogen [extracellular] <=> Nitrogen [periplasm]

264. Sodium diffusion extracellular to periplasm
   Sodium [extracellular] <=> Sodium [periplasm]

265. Nicotinate diffusion extracellular to periplasm
   Nicotinate [extracellular] <=> Nicotinate [periplasm]

266. Uptake of Nicotinic Acid , periplasmatic
   Nicotinate [periplasm] => Nicotinate [cytoplasm]

267. Sodium Proton Antiporter (H:Na Is 1:1), periplasmatic
   H+ [periplasm] + Sodium [cytoplasm] <=> H+ [cytoplasm] + Sodium [periplasm]

268. Transport of Ammonium ion, periplasmatic
   Ammonium [periplasm] <=> Ammonium [cytoplasm]

269. Ammonium diffusion extracellular to periplasm
   Ammonium [extracellular] <=> Ammonium [periplasm]

270. NMN diffusion extracellular to periplasm
   NMN [extracellular] <=> NMN [periplasm]

271. NMN permease, periplasmatic
   NMN [periplasm] => NMN [cytoplasm]

272. Nitrite diffusion extracellular to periplasm
   Nitrite [extracellular] <=> Nitrite [periplasm]

273. nitrite transport in via proton symport, reversible, periplasmatic
   H+ [periplasm] + Nitrite [periplasm] <=> H+ [cytoplasm] + Nitrite [cytoplasm]

274. nitrate transport in via nitrite antiport, periplasmatic
   Nitrite [cytoplasm] + Nitrate [periplasm] => Nitrite [periplasm] + Nitrate [cytoplasm]

275. Nitrate diffusion extracellular to periplasm
   Nitrate [extracellular] <=> Nitrate [periplasm]

276. nitrate transport via ABC system, periplasmatic, EC 3.6.3.26
   ATP [cytoplasm] + H2O [cytoplasm] + Nitrate [periplasm] => ADP [cytoplasm] + H+ [cytoplasm] + Nitrate [cytoplasm] + phosphate [cytoplasm]

277. nitrate transport in via proton symport, periplasmatic
   H+ [periplasm] + Nitrate [periplasm] => H+ [cytoplasm] + Nitrate [cytoplasm]

278. Nitric oxide diffusion extracellular to periplasm
   Nitric oxide [extracellular] <=> Nitric oxide [periplasm]

279. O2 transport in via diffusion, periplasmatic
   O2 [periplasm] => O2 [cytoplasm]

280. O2 diffusion extracellular to periplasm
   O2 [extracellular] <=> O2 [periplasm]

281. octadecanoate (n-C18:0) diffusion extracellular to periplasm
   octadecanoate (n-C18:0) [extracellular] <=> octadecanoate (n-C18:0) [periplasm]

282. Octadecanoate transport via proton symport, periplasmatic
   H+ [periplasm] + octadecanoate (n-C18:0) [periplasm] => H+ [cytoplasm] + octadecanoate (n-C18:0) [cytoplasm]

283. Oxalate secretion by diffusion, periplasmatic
   oxalate(2-) [cytoplasm] => oxalate(2-) [periplasm]

284. oxalate(2-) diffusion extracellular to periplasm
   oxalate(2-) [extracellular] <=> oxalate(2-) [periplasm]

285. Lead diffusion extracellular to periplasm
   Lead [extracellular] <=> Lead [periplasm]

286. Lead (Pb+2) ABC transporter, periplasmatic
   ATP [cytoplasm] + H2O [cytoplasm] + Lead [cytoplasm] => ADP [cytoplasm] + H+ [cytoplasm] + Lead [periplasm] + phosphate [cytoplasm]

287. Protoheme diffusion extracellular to periplasm
   Protoheme [extracellular] <=> Protoheme [periplasm]

288. Heme transport via ABC system, periplasmatic
   ATP [cytoplasm] + H2O [cytoplasm] + Protoheme [periplasm] => ADP [cytoplasm] + H+ [cytoplasm] + Protoheme [cytoplasm] + phosphate [cytoplasm]

289. L-phenylalanine diffusion extracellular to periplasm
   L-phenylalanine [extracellular] <=> L-phenylalanine [periplasm]

290. L-phenylalanine transport via proton symport, periplasmatic
   H+ [periplasm] + L-phenylalanine [periplasm] => H+ [cytoplasm] + L-phenylalanine [cytoplasm]

291. Transport of L-Phenylalanine  via Diffusion, periplasmatic
   L-phenylalanine [periplasm] <=> L-phenylalanine [cytoplasm]

292. Pimelate diffusion extracellular to periplasm
   Pimelate [extracellular] <=> Pimelate [periplasm]

293. pimelate transport via diffusion, reversible, periplasmatic
   Pimelate [periplasm] <=> Pimelate [cytoplasm]

294. phosphate transport via ABC system, periplasmatic
   ATP [cytoplasm] + H2O [cytoplasm] + phosphate [periplasm] => ADP [cytoplasm] + H+ [cytoplasm] + 2 phosphate [cytoplasm]

295. PIt6b irreversible, periplasmatic
   H+ [periplasm] + phosphate [periplasm] => H+ [cytoplasm] + phosphate [cytoplasm]

296. PIt7ir, periplasmatic
   3 Sodium [periplasm] + phosphate [periplasm] => 3 Sodium [cytoplasm] + phosphate [cytoplasm]

297. hydrogenphosphate diffusion extracellular to periplasm
   phosphate [extracellular] <=> phosphate [periplasm]

298. (R)-Pantothenate diffusion extracellular to periplasm
   (R)-Pantothenate [extracellular] <=> (R)-Pantothenate [periplasm]

299. Pantothenate sodium symporter, periplasmatic
   Sodium [periplasm] + (R)-Pantothenate [periplasm] => Sodium [cytoplasm] + (R)-Pantothenate [cytoplasm]

300. Propionate transport via proton symport reversible, periplasmatic
   H+ [cytoplasm] + Propionate [cytoplasm] <=> H+ [periplasm] + Propionate [periplasm]

301. propionate diffusion extracellular to periplasm
   Propionate [extracellular] <=> Propionate [periplasm]

302. Diphosphate export via proton symport, periplasmatic
   H+ [cytoplasm] + Diphosphate [cytoplasm] => H+ [periplasm] + Diphosphate [periplasm]

303. Diphosphate diffusion extracellular to periplasm
   Diphosphate [extracellular] <=> Diphosphate [periplasm]

304. L-proline diffusion extracellular to periplasm
   L-proline [extracellular] <=> L-proline [periplasm]

305. Transport of Proline via Pat4, periplasmatic
   L-proline [periplasm] <=> L-proline [cytoplasm]

306. L-proline transport via ABC system, periplasmatic
   ATP [cytoplasm] + H2O [cytoplasm] + L-proline [periplasm] => ADP [cytoplasm] + H+ [cytoplasm] + phosphate [cytoplasm] + L-proline [cytoplasm]

307. L proline transport in via proton symport, periplasmatic
   H+ [periplasm] + L-proline [periplasm] => H+ [cytoplasm] + L-proline [cytoplasm]

308. Na+/Proline-L Symporter, periplasmatic
   Sodium [periplasm] + L-proline [periplasm] => Sodium [cytoplasm] + L-proline [cytoplasm]

309. Putrescine diffusion extracellular to periplasm
   Putrescine [extracellular] <=> Putrescine [periplasm]

310. Putrescine-ABC transport, periplasmatic, EC 3.6.3.31
   ATP [cytoplasm] + H2O [cytoplasm] + Putrescine [periplasm] => ADP [cytoplasm] + H+ [cytoplasm] + phosphate [cytoplasm] + Putrescine [cytoplasm]

311. putrescine transport in via proton symport, periplasmatic
   H+ [periplasm] + Putrescine [periplasm] <=> H+ [cytoplasm] + Putrescine [cytoplasm]

312. pyruvate diffusion extracellular to periplasm
   Pyruvate [extracellular] <=> Pyruvate [periplasm]

313. R406 diffusion extracellular to periplasm
   R406 [extracellular] <=> R406 [periplasm]

314. R788 (Fostamatinib) diffusion extracellular to periplasm
   R788 (Fostamatinib) [extracellular] <=> R788 (Fostamatinib) [periplasm]

315. D-ribose diffusion extracellular to periplasm
   D-ribose [extracellular] <=> D-ribose [periplasm]

316. D-ribose transport via ABC system, periplasmatic, EC 3.6.3.17
   ATP [cytoplasm] + H2O [cytoplasm] + D-ribose [periplasm] => ADP [cytoplasm] + H+ [cytoplasm] + phosphate [cytoplasm] + D-ribose [cytoplasm]

317. D-ribose transport out via ABC system, periplasmatic
   ATP [cytoplasm] + H2O [cytoplasm] + D-ribose [cytoplasm] => ADP [cytoplasm] + H+ [cytoplasm] + phosphate [cytoplasm] + D-ribose [periplasm]

318. Salicin diffusion extracellular to periplasm
   Salicin [extracellular] <=> Salicin [periplasm]

319. salicin transport via PEP:Pyr PTS, periplasmatic
   Phosphoenolpyruvate [cytoplasm] + Salicin [periplasm] => Pyruvate [cytoplasm] + Salicin 6-phosphate [cytoplasm]

320. D-glucitol diffusion extracellular to periplasm
   D-glucitol [extracellular] <=> D-glucitol [periplasm]

321. D sorbitol transport via PEPPyr PTS, periplasmatic
   Phosphoenolpyruvate [cytoplasm] + D-glucitol [periplasm] => Pyruvate [cytoplasm] + D-Sorbitol 6-phosphate [cytoplasm]

322. L-serine diffusion extracellular to periplasm
   L-serine [extracellular] <=> L-serine [periplasm]

323. L-serine reversible transport via proton symport, periplasmatic
   H+ [periplasm] + L-serine [periplasm] <=> H+ [cytoplasm] + L-serine [cytoplasm]

324. sulfate diffusion extracellular to periplasm
   sulfate [extracellular] <=> sulfate [periplasm]

325. sulfate transport in via proton symport, periplasmatic
   H+ [periplasm] + sulfate [periplasm] <=> H+ [cytoplasm] + sulfate [cytoplasm]

326. sulfate transport via ABC system, periplasmatic, EC 3.6.3.25
   ATP [cytoplasm] + H2O [cytoplasm] + sulfate [periplasm] => ADP [cytoplasm] + H+ [cytoplasm] + phosphate [cytoplasm] + sulfate [cytoplasm]

327. Spermidine diffusion extracellular to periplasm
   Spermidine [extracellular] <=> Spermidine [periplasm]

328. spermidine transport via ABC system, periplasmatic, EC 3.6.3.31
   ATP [cytoplasm] + H2O [cytoplasm] + Spermidine [periplasm] => ADP [cytoplasm] + H+ [cytoplasm] + phosphate [cytoplasm] + Spermidine [cytoplasm]

329. Succinate diffusion extracellular to periplasm
   Succinate [extracellular] <=> Succinate [periplasm]

330. succinate transport via proton symport (2 H), periplasmatic
   2 H+ [periplasm] + Succinate [periplasm] => 2 H+ [cytoplasm] + Succinate [cytoplasm]

331. Succinate transport via diffusion, periplasmatic
   Succinate [cytoplasm] <=> Succinate [periplasm]

332. Sucrose diffusion extracellular to periplasm
   Sucrose [extracellular] <=> Sucrose [periplasm]

333. sucrose transport via PEP:Pyr PTS, periplasmatic
   Phosphoenolpyruvate [cytoplasm] + Sucrose [periplasm] => Pyruvate [cytoplasm] + Sucrose 6-phosphate [cytoplasm]

334. sulfoacetate diffusion extracellular to periplasm
   sulfoacetate [extracellular] <=> sulfoacetate [periplasm]

335. sulfoacetate transport via ABC system, periplasmatic
   ATP [cytoplasm] + H2O [cytoplasm] + sulfoacetate [periplasm] => ADP [cytoplasm] + H+ [cytoplasm] + phosphate [cytoplasm] + sulfoacetate [cytoplasm]

336. Taurine diffusion extracellular to periplasm
   Taurine [extracellular] <=> Taurine [periplasm]

337. taurine transport via ABC system, periplasmatic, EC 3.6.3.36
   ATP [cytoplasm] + H2O [cytoplasm] + Taurine [periplasm] => ADP [cytoplasm] + H+ [cytoplasm] + phosphate [cytoplasm] + Taurine [cytoplasm]

338. Taurocholate diffusion extracellular to periplasm
   taurocholate [extracellular] <=> taurocholate [periplasm]

339. taurochenodeoxycholate diffusion extracellular to periplasm
   taurochenodeoxycholate [extracellular] <=> taurochenodeoxycholate [periplasm]

340. Taurodeoxycholic acid diffusion extracellular to periplasm
   Taurodeoxycholic acid [extracellular] <=> Taurodeoxycholic acid [periplasm]

341. Thiamin diffusion extracellular to periplasm
   Thiamin [extracellular] <=> Thiamin [periplasm]

342. thiamine transport via ABC system, periplasmatic
   ATP [cytoplasm] + H2O [cytoplasm] + Thiamin [periplasm] => ADP [cytoplasm] + H+ [cytoplasm] + phosphate [cytoplasm] + Thiamin [cytoplasm]

343. Toluene transport via proton symport, periplasmatic
   H+ [periplasm] + Toluene [periplasm] <=> H+ [cytoplasm] + Toluene [cytoplasm]

344. Trimethylamine N-oxide diffusion extracellular to periplasm
   Trimethylamine N-oxide [extracellular] <=> Trimethylamine N-oxide [periplasm]

345. trimethylamine diffusion extracellular to periplasm
   trimethylamine [extracellular] <=> trimethylamine [periplasm]

346. Trimethylamine transport via proton symport, reversible, periplasmatic
   H+ [periplasm] + trimethylamine [periplasm] <=> H+ [cytoplasm] + trimethylamine [cytoplasm]

347. Trehalose diffusion extracellular to periplasm
   Trehalose [extracellular] <=> Trehalose [periplasm]

348. trehalose transport via PEP:Pyr PTS, periplasmatic, EC 2.7.1.69
   Phosphoenolpyruvate [cytoplasm] + Trehalose [periplasm] => Pyruvate [cytoplasm] + alpha,alpha-Trehalose 6-phosphate [cytoplasm]

349. L-tryptophan diffusion extracellular to periplasm
   L-tryptophan [extracellular] <=> L-tryptophan [periplasm]

350. L-tryptophan reversible transport via proton symport, periplasmatic
   H+ [periplasm] + L-tryptophan [periplasm] <=> H+ [cytoplasm] + L-tryptophan [cytoplasm]

351. thiosulfate(2-) diffusion extracellular to periplasm
   thiosulfate(2-) [extracellular] <=> thiosulfate(2-) [periplasm]

352. thiosulfate transport via ABC system, periplasmatic, EC 3.6.3.25
   ATP [cytoplasm] + H2O [cytoplasm] + thiosulfate(2-) [periplasm] => ADP [cytoplasm] + H+ [cytoplasm] + phosphate [cytoplasm] + thiosulfate(2-) [cytoplasm]

353. tetradecanoate (n-C14:0) diffusion extracellular to periplasm
   tetradecanoate (n-C14:0) [extracellular] <=> tetradecanoate (n-C14:0) [periplasm]

354. Tetradecanoate transport via proton symport, periplasmatic
   H+ [periplasm] + tetradecanoate (n-C14:0) [periplasm] => H+ [cytoplasm] + tetradecanoate (n-C14:0) [cytoplasm]

355. L-tyrosine diffusion extracellular to periplasm
   L-tyrosine [extracellular] <=> L-tyrosine [periplasm]

356. L-tyrosine reversible transport via proton symport, periplasmatic
   H+ [periplasm] + L-tyrosine [periplasm] <=> H+ [cytoplasm] + L-tyrosine [cytoplasm]

357. uracil diffusion extracellular to periplasm
   uracil [extracellular] <=> uracil [periplasm]

358. uracil transport in via proton symport, periplasmatic
   H+ [periplasm] + uracil [periplasm] => H+ [cytoplasm] + uracil [cytoplasm]

359. Urea diffusion extracellular to periplasm
   Urea [extracellular] <=> Urea [periplasm]

360. Urea Transport via Facilitate Diffusion, periplasmatic
   Urea [periplasm] <=> Urea [cytoplasm]

361. L-valine diffusion extracellular to periplasm
   L-valine [extracellular] <=> L-valine [periplasm]

362. L-valine transport via ABC system, periplasmatic
   ATP [cytoplasm] + H2O [cytoplasm] + L-valine [periplasm] => ADP [cytoplasm] + H+ [cytoplasm] + phosphate [cytoplasm] + L-valine [cytoplasm]

363. L-valine reversible transport via proton symport, periplasmatic
   H+ [periplasm] + L-valine [periplasm] <=> H+ [cytoplasm] + L-valine [cytoplasm]

364. L-Valine Transport in via Sodium Symport, periplasmatic
   Sodium [periplasm] + L-valine [periplasm] => Sodium [cytoplasm] + L-valine [cytoplasm]

365. Xanthine diffusion extracellular to periplasm
   Xanthine [extracellular] <=> Xanthine [periplasm]

366. xanthine transport in via proton symport, periplasmatic
   H+ [periplasm] + Xanthine [periplasm] => H+ [cytoplasm] + Xanthine [cytoplasm]